Organism: Mus musculus
Category: Metabolite Pathway / Metabolic

## Description
A triglyceride (TG, triacylglycerol, TAG, or triacylglyceride) is an ester derived from glycerol and three fatty acids. Triglycerides are the main constituents of body fat in humans and other animals, as well as vegetable fat. They are also present in the blood to enable the bidirectional transference of adipose fat and blood glucose from the liver, and are a major component of human skin oils. (Wikipedia) De novo biosynthesis of triglycerides is also known as the phosphatidic acid pathway, and it is mainly associated with the liver and adipose tissue. All membrane-localized enzymes are coloured dark green in the image. First, dihydroxyacetone phosphate (or glycerone phosphate) from glycolysis is used by the cytosolic enzyme glycerol-3-phosphate dehydrogenase [NAD(+)] to synthesize sn-glycerol 3-phosphate. Second, the mitochondrial outer membrane enzyme glycerol-3-phosphate acyltransferase esterifies an acyl-group to the sn-1 position of sn-glycerol 3-phosphate to form 1-acyl-sn-glycerol 3-phosphate (lysophosphatidic acid or LPA). The next three steps are localized to the endoplasmic reticulum membrane. The enzyme 1-acyl-sn-glycerol-3-phosphate acyltransferase converts LPA into phosphatidic acid (1,2-diacyl-sn-glycerol 3-phosphate) by esterifying an acyl-group to the sn-2 position of the glycerol backbone. Next, magnesium-dependent phosphatidate phosphatase catalyzes the conversion of phosphatidic acid into diacylglycerol. Last, the enzyme diacylglycerol O-acyltransferase synthesizes triacylglycerol from diacylglycerol and a fatty acyl-CoA.

## Reactions among these elements
1. Dihydroxyacetone phosphate + NADH => Glycerol 3-phosphate + NAD; enzyme: Glycerol-3-phosphate dehydrogenase [NAD(+)], cytoplasmic (Gpd1)
2. Eicosanoyl-CoA + Glycerol 3-phosphate => Coenzyme A + LysoPA(20:0/0:0); enzyme: Glycerol-3-phosphate acyltransferase (Gpam)
3. LysoPA(20:0/0:0) + Anteisopentadecanoyl-CoA => Coenzyme A + PA(20:0/a-15:0); enzyme: 1-Acyl-sn-glycerol-3-phosphate acyltransferase (Agpat2)
4. PA(20:0/a-15:0) + Water => DG(20:0/a-15:0/0:0) + Phosphate; enzyme: Phosphatidate phosphatase (Lpin1)
5. DG(20:0/a-15:0/0:0) + Tridecanoyl-CoA => TG(20:0/a-15:0/13:0) + Coenzyme A; enzyme: Diacylglycerol O-acyltransferase

## Proteins
Glycerol-3-phosphate dehydrogenase [NAD(+)], cytoplasmic (Gpd1, P13707); Glycerol-3-phosphate dehydrogenase [NAD(+)], cytoplasmic (Gpd1, Q5DTS5); Glycerol-3-phosphate acyltransferase; 1-acyl-sn-glycerol-3-phosphate acyltransferase

## Genes in the diagram
Gpam, Agpat1, Lpin1, Dgat1

## Metabolites
Anteisopentadecanoyl-CoA; Coenzyme A; DG(20:0/a-15:0/0:0); Dihydroxyacetone phosphate; Eicosanoyl-CoA; Glycerol 3-phosphate; Hydrogen Ion; LysoPA(20:0/0:0); NAD; NADH; PA(20:0/a-15:0); Phosphate; TG(20:0/a-15:0/13:0); Tridecanoyl-CoA; Water

## References
PMID 3027100, PMID 3755721, PMID 3015943, PMID 1721057, PMID 16682971, PMID 16141072, PMID 9299423, PMID 14656967, PMID 15367102, PMID 11792863, PMID 11138012, PMID 9789033

Pathway: De Novo Triacylglycerol Biosynthesis TG(20:0/a-15:0/13:0) (SMP0140603)